Nucleotide metabolism - Gloeocapsa sp. PCC 7428
KEGG pathway glp01232
Organism: Gloeocapsa sp. PCC 7428 (Prokaryotes > Bacteria > Cyanobacteriota > Gloeocapsa)
Projected from a reference pathway through KEGG orthologs, so not all of it need apply to this organism.
Class: Pathway map

Guanine ribonucleotide biosynthesis, IMP => GDP,GTP (module M00050, complete in this genome):
1) IMP => Xanthosine 5'-phosphate. IMP + NAD+ + H2O <=> Xanthosine 5'-phosphate + NADH + H+ (R01130, EC 1.1.1.205). Catalysed by IMP dehydrogenase: Glo7428_0366.
2) Xanthosine 5'-phosphate => GMP. ATP + Xanthosine 5'-phosphate + Ammonia <=> AMP + Diphosphate + GMP (R01230, EC 6.3.5.2). Catalysed by GMP synthase (glutamine-hydrolysing): Glo7428_0745. Alternatively: ATP + Xanthosine 5'-phosphate + L-Glutamine + H2O <=> AMP + Diphosphate + GMP + L-Glutamate (R01231, EC 6.3.5.2). Catalysed by GMP synthase (glutamine-hydrolysing): Glo7428_0745.
3) GMP <=> GDP. ATP + GMP <=> ADP + GDP (R00332, EC 2.7.4.8). Catalysed by guanylate kinase: Glo7428_2571.
4) GDP <=> GTP. ATP + GDP <=> ADP + GTP (R00330, EC 2.7.4.6). Catalysed by nucleoside-diphosphate kinase: Glo7428_0377.

Pyrimidine ribonucleotide biosynthesis, UMP => UDP/UTP,CDP/CTP (module M00052, complete in this genome):
1) UMP <=> UDP. ATP + UMP <=> ADP + UDP (R00158, EC 2.7.4.22). Catalysed by uridylate kinase: Glo7428_2737.
2) UDP <=> UTP. ATP + UDP <=> ADP + UTP (R00156, EC 2.7.4.6). Catalysed by nucleoside-diphosphate kinase: Glo7428_0377.
3) UTP => CTP. ATP + UTP + Ammonia <=> ADP + Orthophosphate + CTP (R00571, EC 6.3.4.2). Catalysed by CTP synthase: Glo7428_0809. Alternatively: ATP + UTP + L-Glutamine + H2O <=> ADP + Orthophosphate + CTP + L-Glutamate (R00573, EC 6.3.4.2). Catalysed by CTP synthase: Glo7428_0809.
4) CTP <=> CDP. ATP + CDP <=> ADP + CTP (R00570, EC 2.7.4.6). Catalysed by nucleoside-diphosphate kinase: Glo7428_0377.

Adenine ribonucleotide biosynthesis, IMP => ADP,ATP (module M00049, complete in this genome):
1) IMP => N6-(1,2-Dicarboxyethyl)-AMP. GTP + IMP + L-Aspartate <=> GDP + Orthophosphate + N6-(1,2-Dicarboxyethyl)-AMP (R01135, EC 6.3.4.4). Catalysed by adenylosuccinate synthase: Glo7428_3173.
2) N6-(1,2-Dicarboxyethyl)-AMP => AMP. N6-(1,2-Dicarboxyethyl)-AMP <=> Fumarate + AMP (R01083, EC 4.3.2.2). Catalysed by adenylosuccinate lyase: Glo7428_0534.
3) AMP <=> ADP. ATP + AMP <=> 2 ADP (R00127, EC 2.7.4.3). Catalysed by adenylate kinase: Glo7428_0969.
4) ADP <=> ATP. ATP + NDP <=> ADP + Nucleoside triphosphate (R00331, EC 2.7.4.6). Catalysed by nucleoside-diphosphate kinase: Glo7428_0377.

Deoxyribonucleotide biosynthesis, ADP/GDP/CDP/UDP => dATP/dGTP/dCTP/dUTP (module M00053, partly present):
1) ADP => dADP. Reaction R02017. No gene is listed for this step.
2) dADP <=> dATP. ATP + dADP <=> ADP + dATP (R01137, EC 2.7.4.6). Catalysed by nucleoside-diphosphate kinase: Glo7428_0377.
3) New starting compound: GDP => dGDP. Reaction R02019. No gene is listed for this step.
4) dGDP <=> dGTP. ATP + dGDP <=> ADP + dGTP (R01857, EC 2.7.4.6). Catalysed by nucleoside-diphosphate kinase: Glo7428_0377.
5) New starting compound: CDP => dCDP. Reaction R02024. No gene is listed for this step.
6) dCDP <=> dCTP. ATP + dCDP <=> ADP + dCTP (R02326, EC 2.7.4.6). Catalysed by nucleoside-diphosphate kinase: Glo7428_0377.
7) New starting compound: UDP <=> dUDP. Reaction R02018. No gene is listed for this step.
8) dUDP <=> dUTP. ATP + dUDP <=> ADP + dUTP (R02331, EC 2.7.4.6). Catalysed by nucleoside-diphosphate kinase: Glo7428_0377.

Pyrimidine deoxyribonucleotide biosynthesis, UDP => dTTP (module M00938, partly present):
1) UDP <=> dUDP. Reaction R02018. No gene is listed for this step.
2) dUDP <=> dUTP. Reaction R02331 (Glo7428_0377), as in step 8 of module M00053.
3) dUTP => dUMP. Reaction R02100. No gene is listed for this step.
4) dUMP => dTMP. dUMP + 5,10-Methylenetetrahydrofolate <=> Dihydrofolate + dTMP (R02101, EC 2.1.1.45). Catalysed by thymidylate synthase: Glo7428_1616.
5) dTMP => dTDP. ATP + dTMP <=> ADP + dTDP (R02094, EC 2.7.4.9). Catalysed by dTMP kinase: Glo7428_4477.
6) dTDP <=> dTTP. ATP + dTDP <=> ADP + dTTP (R02093, EC 2.7.4.6). Catalysed by nucleoside-diphosphate kinase: Glo7428_0377.

Adenine ribonucleotide degradation, AMP => Urate (module M00958, partly present):
1) AMP => IMP. Reaction R00181. No gene is listed for this step.
2) IMP => Inosine. IMP + H2O <=> Inosine + Orthophosphate (R01126, EC 3.1.3.5). Catalysed by 5'/3'-nucleotidase: 5'-nucleotidase (Glo7428_0250), 5'-nucleotidase (Glo7428_1265).
3) From the substrate of step 1: AMP => Adenosine. AMP + H2O <=> Adenosine + Orthophosphate (R00183, EC 3.1.3.5). Catalysed by 5'/3'-nucleotidase: 5'-nucleotidase.
4) Adenosine => Inosine. Adenosine + H2O <=> Inosine + Ammonia (R01560, EC 3.5.4.4). Catalysed by adenosine deaminase: Glo7428_3174; purine-nucleoside/S-methyl-5'-thioadenosine phosphorylase / adenosine deaminase: Glo7428_4183.
5) Inosine <=> Hypoxanthine. Inosine + Orthophosphate <=> Hypoxanthine + alpha-D-Ribose 1-phosphate (R01863, EC 2.4.2.1). Catalysed by purine-nucleoside/S-methyl-5'-thioadenosine phosphorylase / adenosine deaminase: Glo7428_4183.
6) Hypoxanthine => Xanthine. Reaction R01768 or R01769. No gene is listed for this step.
7) Xanthine => Urate. Reaction R02103 or R02107. No gene is listed for this step.

Guanine ribonucleotide degradation, GMP => Urate (module M00959, partly present):
1) GMP => Guanosine. GMP + H2O <=> Guanosine + Orthophosphate (R01227, EC 3.1.3.5). Catalysed by 5'/3'-nucleotidase: 5'-nucleotidase.
2) Guanosine <=> Guanine. Guanosine + Orthophosphate <=> Guanine + alpha-D-Ribose 1-phosphate (R02147, EC 2.4.2.1). Catalysed by purine-nucleoside/S-methyl-5'-thioadenosine phosphorylase / adenosine deaminase: Glo7428_4183.
3) Guanine => Xanthine. Guanine + H2O <=> Xanthine + Ammonia (R01676, EC 3.5.4.3). Catalysed by guanine deaminase: Glo7428_0673.
4) Xanthine => Urate. Reaction R02103 or R02107. No gene is listed for this step.

Further reactions:
- Adenine <=> AMP. AMP + Diphosphate <=> Adenine + 5-Phospho-alpha-D-ribose 1-diphosphate (R00190, EC 2.4.2.7). Catalysed by adenine phosphoribosyltransferase: Glo7428_1142.
- Adenine => Hypoxanthine. Adenine + H2O <=> Hypoxanthine + Ammonia (R01244, EC 3.5.4.2). Catalysed by adenine deaminase: Glo7428_1968.
- dGTP => Deoxyguanosine. dGTP + H2O <=> Deoxyguanosine + Triphosphate (R01856, EC 3.1.5.1). Catalysed by dGTPase: Glo7428_1746.
- dGMP => Deoxyguanosine. dGMP + H2O <=> Deoxyguanosine + Orthophosphate (R01968, EC 3.1.3.5). Catalysed by 5'/3'-nucleotidase: 5'-nucleotidase.
- dGMP <=> dGDP. ATP + dGMP <=> ADP + dGDP (R02090, EC 2.7.4.8). Catalysed by guanylate kinase: Glo7428_2571.
- Cytosine => Uracil. Cytosine + H2O <=> Uracil + Ammonia (R00974, EC 3.5.4.1). Catalysed by cytosine/creatinine deaminase: Glo7428_2660; cytosine/creatinine deaminase: Glo7428_3098.
- Uracil => UMP. UMP + Diphosphate <=> Uracil + 5-Phospho-alpha-D-ribose 1-diphosphate (R00966, EC 2.4.2.9). Catalysed by uracil phosphoribosyltransferase: Glo7428_2482, Glo7428_3512; pyrimidine operon attenuation protein / uracil phosphoribosyltransferase: Glo7428_0202.
- UMP => Uridine. UMP + H2O <=> Uridine + Orthophosphate (R00963, EC 3.1.3.5). Catalysed by 5'/3'-nucleotidase: 5'-nucleotidase.
- CMP => Cytidine. CMP + H2O <=> Cytidine + Orthophosphate (R00511, EC 3.1.3.5). Catalysed by 5'/3'-nucleotidase: 5'-nucleotidase.
- CMP <=> CDP. ATP + CMP <=> ADP + CDP (R00512, EC 2.7.4.25). Catalysed by pantoate ligase / CMP/dCMP kinase: Glo7428_1571.
- Cytidine => Uridine. Cytidine + H2O <=> Uridine + Ammonia (R01878, EC 3.5.4.5). Catalysed by cytidine deaminase: Glo7428_3265.
- dUMP => dUDP. ATP + dUMP <=> ADP + dUDP (R02098, EC 2.7.4.9). Catalysed by dTMP kinase: Glo7428_4477.
- dUMP => Deoxyuridine. dUMP + H2O <=> Deoxyuridine + Orthophosphate (R02102, EC 3.1.3.5). Catalysed by 5'/3'-nucleotidase: 5'-nucleotidase.
- dCMP => Deoxycytidine. dCMP + H2O <=> Deoxycytidine + Orthophosphate (R01664, EC 3.1.3.5). Catalysed by 5'/3'-nucleotidase: 5'-nucleotidase.
- dCMP <=> dCDP. ATP + dCMP <=> ADP + dCDP (R01665, EC 2.7.4.25). Catalysed by pantoate ligase / CMP/dCMP kinase: Glo7428_1571.
- Deoxycytidine => Deoxyuridine. Deoxycytidine + H2O <=> Deoxyuridine + Ammonia (R02485, EC 3.5.4.5). Catalysed by cytidine deaminase: Glo7428_3265.
- dCTP => dUTP. dCTP + H2O <=> dUTP + Ammonia (R02325, EC 3.5.4.13). Catalysed by dCTP deaminase: Glo7428_1614.
- dTMP => Thymidine. dTMP + H2O <=> Thymidine + Orthophosphate (R01569, EC 3.1.3.5). Catalysed by 5'/3'-nucleotidase: 5'-nucleotidase.
- dTTP => dTMP. dTTP + H2O <=> dTMP + Diphosphate (R11323, EC 3.6.1.-). Catalysed by nucleoside triphosphate pyrophosphatase: Glo7428_1225.
- Adenosine <=> Adenine. Adenosine + Orthophosphate <=> Adenine + alpha-D-Ribose 1-phosphate (R01561, EC 2.4.2.1). Catalysed by purine-nucleoside/S-methyl-5'-thioadenosine phosphorylase / adenosine deaminase: Glo7428_4183.
- Xanthosine 5'-phosphate => Xanthosine. Xanthosine 5'-phosphate + H2O <=> Xanthosine + Orthophosphate (R02719, EC 3.1.3.5). Catalysed by 5'/3'-nucleotidase: 5'-nucleotidase.
- ATP => dATP. dATP + Thioredoxin disulfide + H2O <=> ATP + Thioredoxin (R02014, EC 1.17.4.2). Catalysed by ribonucleotide reductase, class II: Glo7428_4669.
- GTP => dGTP. dGTP + Thioredoxin disulfide + H2O <=> GTP + Thioredoxin (R02020, EC 1.17.4.2). Catalysed by ribonucleotide reductase, class II: Glo7428_4669.
- UTP => UMP. UTP + H2O <=> UMP + Diphosphate (R00662, EC 3.6.1.-). Catalysed by nucleoside triphosphate pyrophosphatase: Glo7428_1225.
- UTP => dUTP. dUTP + Thioredoxin disulfide + H2O <=> UTP + Thioredoxin (R02023, EC 1.17.4.2). Catalysed by ribonucleotide reductase, class II: Glo7428_4669.
- CTP => CMP. CTP + H2O <=> CMP + Diphosphate (R00515, EC 3.6.1.-). Catalysed by nucleoside triphosphate pyrophosphatase: Glo7428_1225.
- CTP => dCTP. dCTP + Thioredoxin disulfide + H2O <=> CTP + Thioredoxin (R02022, EC 1.17.4.2). Catalysed by ribonucleotide reductase, class II: Glo7428_4669.
- XTP => Xanthosine 5'-phosphate. XTP + H2O <=> Xanthosine 5'-phosphate + Diphosphate (R02720, EC 3.6.1.66). Catalysed by XTP/dITP diphosphohydrolase: Glo7428_3130.
- dIDP <=> dITP. ATP + dIDP <=> ADP + dITP (R03530, EC 2.7.4.6). Catalysed by nucleoside-diphosphate kinase: Glo7428_0377.
- dITP => 2'-Deoxyinosine 5'-phosphate. dITP + H2O <=> 2'-Deoxyinosine 5'-phosphate + Diphosphate (R03531, EC 3.6.1.66). Catalysed by XTP/dITP diphosphohydrolase: Glo7428_3130.
- 2'-Deoxyinosine 5'-phosphate => Deoxyinosine. 2'-Deoxyinosine 5'-phosphate + H2O <=> Deoxyinosine + Orthophosphate (R12958, EC 3.1.3.5). Catalysed by 5'/3'-nucleotidase: 5'-nucleotidase.
- IDP <=> ITP. ATP + IDP <=> ADP + ITP (R00722, EC 2.7.4.6). Catalysed by nucleoside-diphosphate kinase: Glo7428_0377.
- dAMP <=> dADP. ATP + dAMP <=> ADP + dADP (R01547, EC 2.7.4.3). Catalysed by adenylate kinase: Glo7428_0969.
- dAMP => Deoxyadenosine. dAMP + H2O <=> Deoxyadenosine + Orthophosphate (R02088, EC 3.1.3.5). Catalysed by 5'/3'-nucleotidase: 5'-nucleotidase.
- Deoxyadenosine => Deoxyinosine. Deoxyadenosine + H2O <=> Deoxyinosine + Ammonia (R02556, EC 3.5.4.4). Catalysed by adenosine deaminase: Glo7428_3174.

Modules complete in this genome:
- Adenine ribonucleotide biosynthesis, IMP => ADP,ATP (M00049)
- Guanine ribonucleotide biosynthesis, IMP => GDP,GTP (M00050)
- Pyrimidine ribonucleotide biosynthesis, UMP => UDP/UTP,CDP/CTP (M00052)
